AGORA2 Salmonella enterica subsp enterica serovar Montevideo str SARB30: Nucleotide salvage pathway
Organism: Salmonella enterica subsp enterica serovar Montevideo str SARB30
4 reactions and 6 genes.

1. Adenine Phosphoribosyltransferase (ADPT), EC 2.4.2.7, 2.4.2.8
   Adenine + 5-Phospho-alpha-D-ribose 1-diphosphate => AMP + Diphosphate  (cytosol)
   Genes: SEEM030_RS35695 or WP_000127350.1
   Rhea 16612; KEGG R00190; MetaNetX MNXR95482

2. Guanine Phosphoribosyltransferase (GUAPRT), EC 2.4.2.22, 2.4.2.7, 2.4.2.8
   Guanine + 5-Phospho-alpha-D-ribose 1-diphosphate => GMP + Diphosphate  (cytosol)
   Genes: SEEM030_RS26070 or SEEM030_RS36450
   Rhea 25427; KEGG R01229; MetaNetX MNXR100409

3. Hypoxanthine Phosphoribosyltransferase (Hypoxanthine) (HXPRT), EC 2.4.2.8
   Hypoxanthine + 5-Phospho-alpha-D-ribose 1-diphosphate => IMP + Diphosphate  (cytosol)
   Genes: SEEM030_RS26070
   Rhea 17976; KEGG R01132; MetaNetX MNXR100752

4. uracil phosphoribosyltransferase (UPPRT), EC 2.4.2.9
   5-Phospho-alpha-D-ribose 1-diphosphate + uracil => Diphosphate + UMP  (cytosol)
   Genes: unknown gene and (SEEM030_RS43525 or WP_000706208.1)
   KEGG R00966; MetaNetX MNXR105142

Genes: SEEM030_RS35695, WP_000127350.1, SEEM030_RS26070, SEEM030_RS36450, SEEM030_RS43525, WP_000706208.1